One subsystem of KBase model GCF_000175095.2, a genome-scale metabolic model of Nitrosomonas sp. AL212: 8 reactions and 6 genes.
The model file names no subsystems; reactions are grouped by the subsystem or pathway that their identifiers have in BiGG, VMH, KEGG or MetaCyc, so a group may be only a fragment of its pathway.

- NADP + UDP-MurNAc <-> NADPH + H+ + UDP-N-acetylglucosamine enolpyruvate in the cytosol. UDP-N-acetylmuramate:NADP+ oxidoreductase (EC 1.1.1.158, 1.3.1.98), encoded by NAL212_RS00390. KEGG R03192.
- UDP-N-acetylglucosamine + Phosphoenolpyruvate <-> Phosphate + UDP-N-acetylglucosamine enolpyruvate in the cytosol. Phosphoenolpyruvate:UDP-N-acetyl-D-glucosamine 1-carboxyvinyl-transferase (EC 2.5.1.7), encoded by NAL212_RS08420. KEGG R00660.
- Acetyl-CoA + D-Glucosamine1-phosphate -> CoA + H+ + N-Acetyl-D-glucosamine1-phosphate in the cytosol. Acetyl-CoA:D-glucosamine-1-phosphate N-acetyltransferase (EC 2.3.1.157), encoded by NAL212_RS01735. KEGG R05332.
- UTP + N-Acetyl-D-glucosamine1-phosphate <-> PPi + UDP-N-acetylglucosamine in the cytosol. UTP:N-acetyl-alpha-D-glucosamine-1-phosphate uridylyltransferase (EC 2.7.7.23), encoded by NAL212_RS01735. KEGG R00416.
- H2O + UDP-N-acetylglucosamine -> UDP + N-Acetyl-D-mannosamine in the cytosol. UDP-N-acetyl-D-glucosamine 2-epimerase (EC 3.2.1.183, 5.1.3.14), encoded by NAL212_RS01180. KEGG R00414.
- UDP-N-acetylglucosamine <-> UDP-N-acetyl-D-galactosamine in the cytosol. UDP-N-acetyl-D-glucosamine 4-epimerase (EC 5.1.3.2, 5.1.3.7), encoded by NAL212_RS08290. KEGG R00418.
- UDP-N-acetylglucosamine <-> UDP-N-acetyl-D-mannosamine in the cytosol. UDP-N-acetyl-D-glucosamine 2-epimerase (EC 5.1.3.14), encoded by NAL212_RS01180. KEGG R00420.
- D-Glucosamine1-phosphate <-> D-Glucosamine phosphate in the cytosol. D-Glucosamine 1-phosphate 1,6-phosphomutase (EC 5.4.2.10), encoded by NAL212_RS09475. KEGG R02060.

Genes: NAL212_RS01180, NAL212_RS08290, NAL212_RS00390, NAL212_RS08420, NAL212_RS01735, NAL212_RS09475

Subsystem: Amino sugar and nucleotide sugar metabolism